One subsystem of S45_minglc_871_04-11-2021 (andreas-wagner-uzh/community-assembly-2022), a genome-scale metabolic model of an organism or community that the file does not name: 14 reactions.
The model file names no subsystems; reactions are grouped by the subsystem or pathway that their identifiers have in BiGG, VMH, KEGG or MetaCyc, so a group may be only a fragment of its pathway.

- H2O + gdp -> Phosphate + GMP in the cytosol. GDP phosphohydrolase, no gene assigned.
- ATP + NH3 + xmp -> PPi + AMP + GMP in the cytosol. Xanthosine-5'-phosphate:ammonia ligase (AMP-forming), no gene assigned.
- 5aizc <-> CO2 + air in the cytosol. 1-(5-Phospho-D-ribosyl)-5-amino-4-imidazolecarboxylate carboxy-lyase, no gene assigned.
- Pyruvate + dATP <-> Phosphoenolpyruvate + dadp in the cytosol. dATP:pyruvate O2-phosphotransferase, no gene assigned.
- H2O + alltt -> CO2 + NH3 + Ureidoglycine in the cytosol. allantoate amidinohydrolase (decarboxylating), no gene assigned.
- H2O + Ureidoglycine -> NH3 + urdglyc in the cytosol. Ureidoglycine aminohydrolase, no gene assigned.
- H2O + alltt <-> urea + urdglyc in the cytosol. Allantoate amidinohydrolase, no gene assigned.
- H2O + AMP -> NH3 + imp in the cytosol. AMP aminohydrolase, no gene assigned.
- 5-Amino-4-imidazole carboxylate -> CO2 + Aminoimidazole in the cytosol. rxn03235, no gene assigned.
- H2O + IDP -> Phosphate + imp in the cytosol. IDP diphosphohydrolase, no gene assigned.
- Phosphate + xtsn <-> xan + Ribose 1-phosphate in the cytosol. Xanthosine:orthophosphate ribosyltransferase, no gene assigned.
- H2O + xan -> 5-Ureido-4-imidazole carboxylate in the cytosol. rxn01543, no gene assigned.
- Phosphate + gsn <-> gua + Ribose 1-phosphate in the cytosol. guanosine:orthophosphate ribosyltransferase, no gene assigned.
- H2O + O2 + HYXN -> H2O2 + xan in the cytosol. Hypoxanthine:oxygen oxidoreductase, no gene assigned.

Subsystem: Purine metabolism